lysine synthesis in Arabidopsis thaliana
Subsystem of ArabidopsisCoreModel (pwendering/ArabidopsisCoreModel), a genome-scale metabolic model of Arabidopsis thaliana. It holds 7 reactions and 10 genes.

- H+ + NADPH + Aspartyl-4-phosphate -> NADP+ + Orthophosphate + L-Aspartate 4-semialdehyde in the chloroplast. Asp-SeA dehydrogenase (EC 1.2.1.11), encoded by AT1G14810.
- Pyruvate + L-Aspartate 4-semialdehyde -> 2 H2O + H+ + 2,3-Dihydrodipicolinate in the chloroplast. DHD synthase (EC 4.3.3.7), encoded by DHDPS2 [AT2G45440] or DHDPS1 [AT3G60880].
- H+ + NADH + 2,3-Dihydrodipicolinate -> NAD+ + 2,3,4,5-Tetrahydrodipicolinate in the chloroplast. DHD reductase (EC 1.17.1.8), encoded by CRR1 [AT5G52100] or AT3G59890 or AT2G44040.
- H2O + H+ + L-Glutamate + 2,3,4,5-Tetrahydrodipicolinate -> 2-Oxoglutarate + Diaminopimelate in the chloroplast. DAP aminotransferase (EC 2.6.1.83), encoded by AGD2 [AT4G33680].
- Diaminopimelate -> meso-Diaminopimelate in the chloroplast. DAP epimerase (EC 5.1.1.7), encoded by AT3G53580.
- H+ + meso-Diaminopimelate -> CO2 + L-Lysine in the chloroplast. DAP decarboxylase (EC 4.1.1.20), encoded by AT3G14390 or AT5G11880.
- H+ + NADPH + 2,3-Dihydrodipicolinate -> NADP+ + 2,3,4,5-Tetrahydrodipicolinate in the chloroplast. DHD reductase (EC 1.17.1.8), encoded by CRR1 [AT5G52100] or AT3G59890 or AT2G44040.